filtered-Reactions.tbl (DriesClose/Validation-PaRMMoSaHN): L-phenylalanine degradation II (anaerobic)
Organism: an organism or community that the file does not name
3 reactions and 1 gene.

1. L-Tryptophan:2-oxoglutarate aminotransferase (rxn00483_c0), EC 2.6.1.1, 2.6.1.57, 2.6.1.27
   2-Oxoglutarate + L-Tryptophan <=> L-Glutamate + Indolepyruvate  (cytosol)
   Genes: BPNJPA_14310

2. L-Phenylalanine:2-oxoglutarate aminotransferase (rxn00493_c0), EC 2.6.1.1, 2.6.1.57, 2.6.1.27
   2-Oxoglutarate + L-Phenylalanine <=> L-Glutamate + Phenylpyruvate  (cytosol)
   Genes: BPNJPA_14310

3. 5-Hydroxy-L-tryptophan:2-oxoglutarate aminotransferase (rxn01947_c0), EC 2.6.1.1, 2.6.1.57, 2.6.1.27
   2-Oxoglutarate + 5-Hydroxy-L-tryptophan <=> L-Glutamate + 5-Hydroxyindolepyruvate  (cytosol)
   Genes: BPNJPA_14310